Phosphatidylethanolamine Biosynthesis PE(16:0/20:3(5Z,8Z,11Z)-O(14R,15S)) (SMP0127183, PW128802)

Organism: Homo sapiens
Category: Metabolic

Description
Phosphatidylethanolamines (PE) are a class of phospholipids that incorporate a phosphoric acid headgroup into a diacylglycerol backbone. They are the second most abundant phospholipid in eukaryotic cell membranes, and contrary to phosphatidylcholine, it is concentrated with phosphatidylserine in the cell membrane's inner leaflet. In Homo sapiens, there exist two phosphatidylethanolamine biosynthesis pathways. In the visualization, all enzymes that are dark green in colour are membrane-localized. The first pathway synthesizes phosphatidylethanolamine from ethanolamine via the Kennedy pathway. First, the cytosol-localized enzyme choline/ethanolamine kinase catalyzes the conversion of choline into phosphocholine. Second, choline-phosphate cytidylyltransferase, localized to the endoplasmic reticulum membrane, catalyzes the conversion of phosphocholine to CDP-choline. Last, choline/ethanolaminephosphotransferase catalyzes phosphatidylcholine biosynthesis from CDP-choline. It requires either magnesium or manganese ions as cofactors. Phosphatidylethanolamine is also synthesized from phosphatidylserine at the mitochondrial inner membrane by phosphatidylserine decarboxylase. Phosphatidylserine, itself, is synthesized using a base-exchange reaction with phosphatidylcholine. This reaction is catalyzed by phosphatidylserine synthase which is located in the endoplasmic reticulum membrane.

Reactions among these elements
1. Ethanolamine + Adenosine triphosphate => O-Phosphoethanolamine + Adenosine diphosphate + Hydrogen Ion; enzyme: Choline/ethanolamine kinase (CHKA)
2. Cytidine triphosphate + O-Phosphoethanolamine => Pyrophosphate + CDP-ethanolamine; enzyme: Ethanolamine-phosphate cytidylyltransferase (PCYT2)

Proteins
Choline/ethanolamine kinase (CHKB, Q9Y259); Ethanolamine-phosphate cytidylyltransferase (PCYT2, Q99447); PhosphatidylSerine SYnthase; Choline/EthanolaminePhosphoTransferase

Genes in the diagram
CHKA, PTDSS1, PISD, CEPT1

Metabolites
Adenosine diphosphate; Adenosine triphosphate; Carbon dioxide; CDP-ethanolamine; Choline; Cytidine monophosphate; Cytidine triphosphate; Ethanolamine; Hydrogen Ion; L-Serine; O-Phosphoethanolamine; Phosphatidylcholine; Pyrophosphate

References
PMID 22791820, PMID 10893425, PMID 19915674, PMID 1618328, PMID 16554811, PMID 15489334, PMID 9083101, PMID 14702039